1249654.3 (emmamglass/Bacterial_Pathogens_GENRE_Database): Reactions with no subsystem
Organism: Ehrlichia chaffeensis str. Osceola
122 reactions and 57 genes.
Gene identifiers with a prefix, such as metg:HT051_00430, appear to be sequence matches in KEGG and can belong to other species.

- ATP + N-Acetyl-beta-D-glucosamine <-> ADP + 2-acetamido-2-deoxy-1-O-phosphonato-alpha-D-glucopyranose + H+ in the cytosol. ATP:N-acetyl-D-glucosamine 1-phosphotransferase (EC 2.7.1.162), encoded by metg:HT051_00430.
- NAD + 4-(Phosphonooxy)-threonine -> NADH + CO2 + 3-Amino-2-oxopropyl phosphate in the cytosol. 4-(phosphonooxy)threonine:NAD oxidoreductase (EC 1.1.1.262), encoded by rhj:HZY79_12550.
- tRNA uridine + C15812 + ATP <-> tRNA containing s2U + PPi + AMP + C15811 in the cytosol. [enzyme]-S-sulfanylcysteine:tRNA-uridine sulfurtransferase(ATP-hydrolysing) (EC 2.8.1.4), encoded by echs:ECHOSC_0781 or rxy:Rxyl_1354.
- 5-Formyltetrahydrofolate + Glycine + AH2 + tRNA containing s2U <-> Tetrahydrofolate + tRNA containing cnm5s2U + H2O + A in the cytosol. tRNA uridine 5-carboxymethylaminomethyl modification, encoded by mga:MGA_0604 or ech:ECH_0060 or acit:HPK19_17845 or ech:ECH_0359 or smf:Smon_0097 or mei:Msip34_2827.
- NAD + Tetrahydrofolate -> Folate + NADH + 3 H+ in the cytosol. Bifunctional Dihydrofolate Reductase-Thymidylate Synthase 1 / Dhfr-Ts (Thy-1) (EC 1.5.1.3), no gene assigned.
- 0.005 Mn2+ + 0.005 Na+ + 0.005 BIOT + 0.005 PAN + 0.005 Pyridoxol + 0.005 Folate + 0.005 Nicotinamide + 0.005 ABEE + 0.005 Riboflavin + 0.005 Thiamin + 0.005 Co2+ + 0.005 Mg + 0.005 Ca2+ + 0.005 Fe2+ + 0.005 K+ + 0.005 Cl- + 0.005 Acetyl-CoA + 0.0005 CoA + 0.0005 FAD + 0.005 NAD + 0.005 NADH + 0.005 NADP + 0.005 NADPH + 0.005 ATP + 0.005 ADP + 0.5 Phosphate + 0.005 PPi + 0.005 GTP + 0.005 GDP -> Cofactor Pool in the cytosol. Cofactor Pool, no gene assigned.
- 0.4 Protein biosynthesis + 0.15 RNA transcription + 0.05 DNA replication + 0.05 Lipid + 0.2 Cofactor Pool + 20 H2O + 20 ATP -> Biomass + 20 ADP + 20 Phosphate in the cytosol. Biomass Reaction, no gene assigned.
- [tRNA(Ile2)]-cytidine34 + L-Lysine + ATP <-> [tRNA(Ile2)]-lysidine34 + H2O + PPi + AMP in the cytosol. L-lysine:[tRNA(Ile2)]-cytidine34 ligase (AMP-forming) (EC 6.3.4.19), encoded by ech:ECH_1097.
- O2 + 4 Cytochrome c2+ + 4 H+ <-> 4 Cytochrome c3+ + 2 H2O in the cytosol. Cytochrome C Oxidase (EC 1.7.2.1, 1.9.3.1), encoded by bgp:BGL_1c33450 or rhj:HZY79_01585 or echj:ECHJAX_0162 or ech:ECH_1003 or ech:ECH_0029 or adn:Alide_3614.
- Adenylylselenate + ATP <-> 3'-Phosphoadenylylselenate + ADP + H+ in the cytosol. ATP:adenylylsulfate 3'-phosphotransferase (EC 2.7.1.25), encoded by rpe:RPE_1761 or cdq:BOQ54_18705 or star:G3545_22785 or taz:TREAZ_1731.
- L-Serine + tRNA(Sec) + ATP <-> L-Seryl-tRNA(Sec) + 2 ADP + PPi + AMP in the cytosol. L-serine:tRNASec ligase (AMP-forming) (EC 6.1.1.11), encoded by echa:ECHHL_0512 or echs:ECHOSC_0520.
- H2S2O3 + O-Acetyl-L-serine + trdrd <-> Acetate + Sulfite + trdox + H+ + L-Cysteine in the cytosol. O3-Acetyl-L-serine acetate-lyase (adding hydrogen sulfide) (EC 2.5.1.47, 2.5.1.49), encoded by thap:FNC98_15825.
- 0.4928 L-Glutamate + 0.7723 Glycine + 0.5051 L-Alanine + 0.6114 L-Lysine + 0.2801 L-Aspartate + 0.3653 L-Arginine + 0.4928 L-Glutamine + 0.4091 L-Serine + 0.2145 L-Methionine + 0.1028 L-Tryptophan + 0.3329 L-Phenylalanine + 0.2097 L-Tyrosine + 0.1073 L-Cysteine + 0.6555 L-Leucine + 0.1546 L-Histidine + 0.3041 L-Proline + 0.2801 L-Asparagine + 0.5807 L-Valine + 0.3526 L-Threonine + 0.5107 L-Isoleucine <-> Protein in the cytosol. Protein synthesis (B. subtilis), no gene assigned.
- Protein <-> L-Glutamyl-tRNA-Glu in the cytosol. rxn05787, no gene assigned.
- ATP + L-Glutamate <-> PPi + AMP + L-Glutamyl-tRNA-Glu in the cytosol. Glutamyl-tRNA synthetase, mitochondrial, no gene assigned.
- 33 ATP + 26 L-Glutamate + 12 tRNA-Glu <-> 22 PPi + 43 AMP + 39 H+ + 6 L-Glutamyl-tRNA-Glu in the cytosol. L Glutamate Trna Glu Ligase Amp Forming, no gene assigned.
- 4.2 ATP + 0.05 L-Lysyl-tRNA + 0.13 L-Alanyl-tRNA + 0.07 L-Leucyl-tRNA + 0.03 L-Arginyl-tRNA + 0.04 Gln-tRNA(Gln) + 0.2 Glycyl-tRNA(Gly) + 0.02 L-Methionyl-tRNA + 0.04 L-Seryl-tRNA(Ser) + 0.08 L-Valyl-tRNA(Val) + 0.04 L-Prolyl-tRNA(Pro) + 0.02 L-Tyrosyl-tRNA(Tyr) + 0.04 L-Aspartyl-tRNA(Asp) + 0.04 L-Glutamyl-tRNA-Glu + 0.01 L-Histidyl-tRNA(His) + 0.05 L-Threonyl-tRNA(Thr) + 0.02 L-Cysteinyl-tRNA(Cys) + 0.05 L-Isoleucyl-tRNA(Ile) + 0.04 Asn-tRNA(Asn) + 0.02 L-Phenylalanyl-tRNA(Phe) + 0.01 L-Tryptophanyl-tRNA(Trp) <-> 0.04 tRNA(Asn) + 4.2 ADP + 4.2 Phosphate + 0.0988 Protein + 0.02 tRNA(Tyr) + 0.13 tRNA(Ala) + 0.03 tRNA(Arg) + 0.04 tRNA(Asp) + 0.02 tRNA(Cys) + 0.04 tRNA(Gln) + 0.04 tRNA-Glu + 0.2 tRNA(Gly) + 0.01 tRNA(His) + 0.05 tRNA(Ile) + 0.07 tRNA(Leu) + 0.05 tRNA(Lys) + 0.02 tRNA(Met) + 0.02 tRNA(Phe) + 0.04 tRNA(Pro) + 0.04 tRNA(Ser) + 0.05 tRNA(Thr) + 0.01 tRNA(Trp) + 0.08 tRNA(Val) in the cytosol. protein synthesis reaction, no gene assigned.
- 2 S-Adenosyl-L-methionine + L-Cysteine + Dethiobiotin -> L-Alanine + 2 L-Methionine + BIOT + 2 Deoxyadenosine in the cytosol. biotin-synthase--ala-L-producing, no gene assigned.
- 0.5 L-Alanine + 0.25 L-Arginine + 0.5 L-Asparagine + 0.5 L-Aspartate + 0.05 L-Cysteine + 0.25 L-Glutamine + 0.5 L-Glutamate + 0.5 Glycine + 0.05 L-Histidine + 0.5 L-Isoleucine + 0.5 L-Leucine + 0.5 L-Lysine + 0.25 L-Methionine + 0.5 L-Phenylalanine + 0.25 L-Proline + 0.5 L-Serine + 0.5 L-Threonine + 0.05 L-Tryptophan + 0.25 L-Tyrosine + 0.5 L-Valine + H2O + 20 ATP -> Protein biosynthesis + 20 ADP + 20 Phosphate in the cytosol. Protein biosynthesis, no gene assigned.
- L-met-L-ala + H2O <-> L-Alanine + L-Methionine in the cytosol. aminopeptidase (met-ala), no gene assigned.
- S-Adenosyl-L-methionine + 2 S + Octanoyl-ACP <-> L-Methionine + H+ + 5'-Deoxyadenosine + Lipoyl-ACP in the cytosol. Octanoyl [Acp] Sulfur Sulfurtransferase, encoded by echa:ECHHL_0425.
- Protein N6-(octanoyl)lysine + S-Adenosyl-L-methionine + 2 S <-> Protein N6-(lipoyl)lysine + L-Methionine + H+ + 5'-Deoxyadenosine in the cytosol. Protein N6 Octanoyl Lysine Sulfur Sulfurtransferase, encoded by echa:ECHHL_0425.
- L-Methionine + 3MOP <-> 4-methylthio 2-oxobutyrate + L-Isoleucine in the cytosol. Aminotransferase, no gene assigned.
- L-Tyrosine + 3MOP <-> L-Isoleucine + p-hydroxyphenylpyruvate in the cytosol. Aminotransferase, no gene assigned.
- L-Valine + 3MOP <-> 3-Methyl-2-oxobutanoate + L-Isoleucine in the cytosol. Valine:(S)-3-methyl-2-oxopentanoate aminotransferase (EC 2.6.1.32), no gene assigned.
- 3-Methyl-2-oxobutanoate + H+ + Lipoamide -> S-(2-Methylpropionyl)-dihydrolipoamide + CO2 in the cytosol. 3-Methyl-2-Oxobutanoate:Lipoamide Oxidoreductase(Decarboxylating And Acceptor-2-Methylpropanoylating) (EC 1.2.4.4), encoded by phm:PSMK_10410.
- L-Tryptophan + 4-methylthio 2-oxobutyrate -> L-Methionine + p-hydroxyphenylpyruvate in the cytosol. Aminotransferase, no gene assigned.
- L-Cysteine + Dethiobiotin -> L-Alanine + 2 H+ + BIOT in the cytosol. biotin synthase (ala-L producing), no gene assigned.
- Dihydrolipoamide + NAD <-> Lipoamide + NADH + H+ in the cytosol. Dihydrolipoamide Dehydrogenase (EC 1.8.1.4), encoded by ech:ECH_0992 or ech:ECH_0509.
- 2-Oxo-3-methylvalerate + H+ + Lipoamide <-> S-(2-Methylbutanoyl)-dihydrolipoamide + CO2 in the cytosol. 2-oxoisovalerate dehydrogenase, putative / 3-methyl-2-oxobutanoate dehydrogenase, putative / branched-chain alpha-keto acid dehydrogenase E1 alpha subunit, putative (EC 1.2.4.4), encoded by phm:PSMK_10410.
- 4MOP + Lipoamide <-> S-(3-Methylbutanoyl)-dihydrolipoamide-E + CO2 in the cytosol. 4-Methyl-2-Oxopentanoate:[Dihydrolipoyllysine-Residue (2-Methylpropanoyl)Transferase] Lipoyllysine 2-Oxidoreductase (Decarboxylating, Acceptor-2-Methylpropanoylating) (EC 1.2.4.4), encoded by phm:PSMK_10410.
- Pyruvate + H+ + Lipoamide -> CO2 + S-Acetyldihydrolipoamide in the cytosol. PYRUVATEDECARB-RXN (EC 1.2.4.1), encoded by ech:ECH_0149 or ech:ECH_0220.
- 2-Hexaprenyl-3-methyl-5-hydroxy-6-methoxy-1,4-benzoquinone + H2O + NADP -> 2-Hexaprenyl-3-methyl-6-methoxy-1,4-benzoquinone + NADPH + O2 + ADP in the cytosol. R04984_c (EC 1.14.13.-), encoded by ech:ECH_0873.
- Monocarboxylic acid amide + H2O <-> Carboxylic acid + NH3 in the cytosol. Monocarboxylic acid amide amidohydrolase (EC 3.5.1.4), encoded by lagg:B0E33_10030.
- H+ + 5 PRPP + 3 Quinolinate -> 13 CO + 6 PPi + 3 Nicotinate ribonucleotide in the cytosol. Nicotinate Nucleotide Pyrophosphate Phosphoribosyltransferase Carboxylating, encoded by ech:ECH_0026.
- NADP + Acyl-[acyl-carrier protein] <-> trans-2,3-Dehydroacyl-[acyl-carrier protein] + NADPH + H+ in the cytosol. 1.3.1.10-RXN (EC 1.3.1.104, 1.3.1.39), encoded by echa:ECHHL_0720.
- Plastoquinol-9 + 2 Oxidized plastocyanin <-> Plastoquinone A + 2 Reduced plastocyanin + 2 H+ in the cytosol. Plastoquinol:oxidized-plastocyanin oxidoreductase (EC 1.10.9.1), encoded by dai:Desaci_0892.
- Plastoquinol-1 + 2 Oxidized plastocyanin <-> Plastoquinone-1 + 2 H+ + 2 Reduced plastocyanin in the cytosol. Plastoquinol:oxidized-plastocyanin oxidoreductase (EC 1.10.9.1), encoded by dai:Desaci_0892.
- 2 GTP <-> cdiGMP + 2 PPi + 2 H+ in the cytosol. Pled (EC 2.7.7.65), encoded by ech:ECH_0773 or pht:BLM14_10260.
- Adenosine 3-5-bisphosphate + H2O -> Phosphate + AMP in the cytosol. 3'(2'),5'-BISPHOSPHATE-NUCLEOTIDASE-RXN (EC 3.1.3.7), encoded by dal:Dalk_2742.
- Citrate <-> Isocitrate in the cytosol. Aconitate Hydratase, Glyoxysome (EC 4.2.1.3), encoded by ech:ECH_1031.
- Selenomethionine + H2O + ATP <-> Se-Adenosylselenomethionine + Phosphate + PPi + H+ in the cytosol. Atp:L-Selenomethione S-Adenosyltransferase (EC 2.5.1.6), encoded by ech:ECH_0018.
- ADPglucose <-> Amylose + ADP in the cytosol. Starch Synthase (EC 2.4.1.21), encoded by fty:CH70_1306.
- Amylose <-> Maltohexaose in the cytosol. alpha-amylase, no gene assigned.
- H2O + 6 Amylose <-> Maltohexaose in the cytosol. RXN0-5181, no gene assigned.
- NADPH + O2 + 2-Octaprenyl-6-methoxyphenol -> H2O + NADP + ADP + 2-Octaprenyl-6-methoxy-1,4-benzoquinone in the cytosol. R04989_c (EC 1.14.13.-), encoded by ech:ECH_0020.
- DNA 5'-phosphate + ATP <-> DNA + PPi + AMP in the cytosol. (Deoxyribonucleotide)n:5'-phospho-(deoxyribonucleotide)m ligase (AMP-forming) (EC 6.5.1.1), encoded by mgos:DIU38_006105.
- NAD + DNA 5'-phosphate <-> AMP + Nicotinamide ribonucleotide + DNA in the cytosol. (Deoxyribonucleotide)n:5'-phospho-(deoxyribonucleotide)m ligase (AMP-forming, NMN-forming) (EC 6.5.1.2), encoded by ech:ECH_0301.
- PPi + 4--cytidine5-diphospho-2-C-methyl-D-erythritol -> ADP + CTP + 2-C-methyl-D-erythritol4-phosphate in the cytosol. CTP: 2-C-Methyl-D-erythritol 4-phosphate cytidylyltransferase (EC 2.7.7.60), encoded by echs:ECHOSC_0931.
- tRNA precursor + ATP + 2 CTP <-> tRNA with a 3' CCA end + 3 PPi in the cytosol. CTP,CTP,ATP:tRNA cytidylyl,cytidylyl,adenylyltransferase (EC 2.7.7.72), encoded by mes:Meso_2176.
- tRNA with a 3' CC + ATP <-> PPi + H+ + tRNA with a 3' CCA end in the cytosol. ATP:tRNA adenylyltransferase (EC 2.7.7.72), encoded by mes:Meso_2176.
- CTP + tRNA precursor <-> tRNA with a 3' cytidine + PPi in the cytosol. CTP:tRNA cytidylyltransferase (EC 2.7.7.72), encoded by mes:Meso_2176.
- CTP + tRNA with a 3' cytidine <-> tRNA with a 3' CC + PPi + H+ in the cytosol. CTP:tRNA cytidylyltransferase (EC 2.7.7.72), encoded by mes:Meso_2176.
- 0.5 CTP + 0.5 UTP + 2 ATP + 0.5 GTP + H2O -> RNA transcription + 2 ADP + 2 Phosphate + PPi in the cytosol. RNA transcription, no gene assigned.
- Base Q + tRNA guanine <-> tRNA queuine + Guanine in the cytosol. tRNA-guanine:queuine tRNA-ribosyltransferase (EC 2.4.2.29), encoded by echj:ECHJAX_0676.
- Vitamin K + NADH + H+ <-> Reduced Vitamin K + NAD in the cytosol. NADH:(quinone-acceptor) oxidoreductase (EC 1.6.5.2), encoded by dat:HRM2_16600.
- dTDPglucose <-> dTDP-galactose in the cytosol. dTDPglucose 4-epimerase (EC 5.1.3.2), encoded by noh:G5V57_01460.
- 2 H2O + NAD + 3-Hydroxy-L-1-pyrroline-5-carboxylate -> NADH + ADP + (2S,4R)-2-amino-4-hydroxypentanedioate in the cytosol. L-1-Pyrroline-3-hydroxy-5-carboxylate:NAD+ oxidoreductase (EC 1.5.1.12), encoded by echl:ECHLIB_0466.
- 2 H2O + NADP + 3-Hydroxy-L-1-pyrroline-5-carboxylate -> NADPH + ADP + (2S,4R)-2-amino-4-hydroxypentanedioate in the cytosol. L-1-Pyrroline-3-hydroxy-5-carboxylate:NADP+ oxidoreductase (EC 1.5.1.12), encoded by echl:ECHLIB_0466.
- 0.01 episterol ester, yeast-specific + H2O <-> 0.02 Palmitate + 0.03 ocdca + 0.015 Myristic acid + 0.01 Episterol + 0.655 hexadecenoate + 0.01 hexacosanoate + 0.27 octadecenoate + H+ in the cytosol. episterol ester hydrolase, yeast-specific, no gene assigned.
- Phosphatidylglycerol dioctadecanoyl + H2O <-> 1-Acyl-sn-glycero-3-phosphoglycerol octadecanoyl + H+ + ocdca in the cytosol. Phospholipase A2 (phosphatidylglycerol, n-C18:0) (periplasm) (EC 3.1.1.4), no gene assigned.
- ATP + ocdca + ACP <-> PPi + AMP in the cytosol. rxn45209_c, no gene assigned.
- 1-Acyl-sn-glycero-3-phosphoglycerol octadecanoyl + H2O <-> H+ + ocdca + Glycerophosphoglycerol in the cytosol. Lysophospholipase L1 (2-acylglycerophosphoglycerol, n-C18:0) (periplasm) (EC 3.1.1.5), no gene assigned.
- H2O + 1-tetradecanoyl-sn-glycerol 3-phosphate <-> H+ + Glycerol-3-phosphate + Myristic acid in the cytosol. Lysophospholipase L1 (2-acylglycerophosphotidate, n-C14:0) (periplasm) (EC 3.1.1.5), no gene assigned.
- Acyl-[acyl-carrier protein] + Glycerol-3-phosphate <-> 1-Acyl-sn-glycerol 3-phosphate + ACP in the cytosol. acyl-ACP:sn-glycerol-3-phosphate 1-O-acyltransferase (EC 2.3.1.15), encoded by ech:ECH_0447 or ech:ECH_0027.
- 1-Acyl-sn-glycerol 3-phosphate + Acyl-[acyl-carrier protein] <-> 1,2-diacyl-sn-glycerol 3-phosphate + ACP in the cytosol. acyl-ACP:1-acyl-sn-glycerol-3-phosphate 2-O-acyltransferase (EC 2.3.1.51), encoded by ech:ECH_0072.
- Octadecenoyl-ACP + 0.14 Hexadecenoyl-ACP + 0.72 Palmitoyl-ACP + 0.1 Tetradecenoyl-ACP + Glycerol-3-phosphate + 0.04 Myristoyl-ACP <-> 1,2-diacyl-sn-glycerol 3-phosphate + 2 ACP in the cytosol. Phosphatidic acid synthase (Ecoli), no gene assigned.
- H2O <-> 1,2-diacyl-sn-glycerol 3-phosphate in the cytosol. glycoprotein-phosphatidylinositol phosphatidohydrolase (EC 3.1.4.50), no gene assigned.
- ATP + L-Threonine + ACP <-> PPi + AMP in the cytosol. rxn43204_c, no gene assigned.
- 1-tetradecanoyl-sn-glycerol 3-phosphate + H+ + Myristoyl-ACP <-> 1,2-ditetradecanoyl-sn-glycerol 3-phosphate + ACP in the cytosol. 1-tetradecanoyl-sn-glycerol 3-phosphate O-acyltransferase (n-C14:0) (EC 2.3.1.51), no gene assigned.
- Glycerol-3-phosphate + Myristoyl-ACP <-> ACP + 1-tetradecanoyl-sn-glycerol 3-phosphate in the cytosol. glycerol-3-phosphate acyltransferase (C14:0) (EC 2.3.1.15), no gene assigned.
- 15 NADPH + 15 H+ + 8 Malonyl-acyl-carrierprotein- + Acyl-[acyl-carrier protein] <-> 8 H2O + 15 NADP + 8 CO2 + 8 ACP + Octadecenoyl-ACP in the cytosol. rxn11310, no gene assigned.
- 18 H+ + 15 Butyryl-ACP + 4 Malonyl-acyl-carrierprotein- <-> 4 CO2 + 4 3-Oxohexanoyl-[acp] + 15 ACP in the cytosol. Butyryl [Acyl Carrier Protein] Malonyl [Acyl Carrier Protein] C Acyltransferase Decarboxylating, no gene assigned.
- ATP + 1,2-Diacyl-sn-glycerol ditetradecanoyl <-> ADP + 1,2-ditetradecanoyl-sn-glycerol 3-phosphate in the cytosol. diacylglycerol kinase (n-C14:0) (EC 2.7.1.107), no gene assigned.
- CDP-1,2-ditetradecanoylglycerol + H2O <-> CMP + H+ + 1,2-ditetradecanoyl-sn-glycerol 3-phosphate in the cytosol. CDP-Diacylglycerol pyrophostatase (n-C14:0) (EC 3.6.1.26), no gene assigned.
- CDP-1,2-ditetradecanoylglycerol + Glycerol-3-phosphate <-> Phosphatidylglycerophosphate ditetradecanoyl + CMP in the cytosol. Phosphatidylglycerol synthase (n-C14:0) (EC 2.7.8.5), no gene assigned.
- 0.005 Phosphatidylglycerophosphate ditetradecanoyl + 0.005 Phosphatidylglycerophosphate dihexadecanoyl + 0.005 Phosphatidylglycerol dioctadecanoyl + 0.005 Diglucosyl-1,2 dipalmitoylglycerol + 0.005 Diglucosyl-1,2 dimyristoylglycerol + 0.005 Monoglucosyl-1,2 dipalmitoylglycerol + 0.005 Monoglucosyl-1,2 dimyristoylglycerol -> Lipid in the cytosol. Lipid composition, no gene assigned.
- Glycerol-3-phosphate + CDP-1,2-dihexadecanoylglycerol <-> Phosphatidylglycerophosphate dihexadecanoyl + CMP in the cytosol. Phosphatidylglycerol synthase (n-C16:0) (EC 2.7.8.5), no gene assigned.
- 7 H2O + ATP + 7 NAD + 8 CoA + 6 FAD + hexadecenoate <-> 7 NADH + PPi + AMP + 8 Acetyl-CoA + 8 H+ + 6 FADH2 in the cytosol. Fatty acid oxidation (n-C16:1), no gene assigned.
- 8 H2O + ATP + 8 NAD + 9 CoA + 7 FAD + octadecenoate <-> 8 NADH + PPi + AMP + 9 Acetyl-CoA + 9 H+ + 7 FADH2 in the cytosol. Fatty acid oxidation (octadecenoate), no gene assigned.
- Acetyl-CoA + Glycine + H2 -> CoA + L-Threonine in the cytosol. Threonine dehydrogenase, no gene assigned.
- HMA <-> H2O + Tetradecenoyl-ACP in the cytosol. (3R)-3-Hydroxypalmitoyl-[acyl-carrier-protein] hydro-lyase, no gene assigned.
- 6 Reduced-ferredoxins + Nitrite <-> 6 Oxidized-ferredoxins + NH3 in the cytosol. RXN-1161, no gene assigned.
- 40 H2O + 40 ATP + N2 + 12 Reduced-ferredoxins <-> 40 ADP + 40 Phosphate + 2 NH3 + 26 H+ + 3 H2 + 12 Oxidized-ferredoxins in the cytosol. rxn41598_c (EC 1.18.6.2), no gene assigned.
- 2 H+ + 2 Reducedferredoxin <-> H2 + 2 Oxidizedferredoxin in the cytosol. (FeFe)-hydrogenase (EC 1.12.7.2, 1.12.99.-), encoded by emi:Emin_1130 or atm:ANT_22050.
- 2 L-Glutamate + 2 Oxidizedferredoxin <-> 2-Oxoglutarate + 2 H+ + Glutamine + 2 Reducedferredoxin in the cytosol. Glutamate Synthase (Ferredoxin) (EC 1.4.7.1), no gene assigned.
- Glutamine + phosphoribulosylformimino-AICAR-phosphate -> imidazole acetol-phosphate + H2O + L-Glutamate + H+ + AICAR in the cytosol. Imidazole Glycerol Phosphate Synthase (EC 2.4.2.-, 4.2.1.19), no gene assigned.
- 8 ATP + 8 NADPH + 8 L-Glutamate -> 8 NADP + 8 PPi + 8 AMP + 8 L-Glutamate1-semialdehyde in the cytosol. Glutamyl-tRNA Reductase (EC 1.2.1.70, 6.1.1.17), no gene assigned.
- Histamine + ATP + L-Glutamate -> ADP + Phosphate + H+ in the cytosol. rxn40941_c (EC 6.3.2.18), no gene assigned.
- episterol ester, yeast-specific <-> H2O + imidazole acetol-phosphate in the cytosol. Imidazoleglycerol-phosphate dehydratase, no gene assigned.
- 2 H+ + R-3-hydroxypalmitoyl-acyl-carrierprotein- <-> H2O + Hexadecenoyl-ACP in the cytosol. (3R)-3-Hydroxypalmitoyl-[acyl-carrier-protein] hydro-lyase, no gene assigned.
- <-> ATP + ADP in the cytosol. JM_Cre_737, no gene assigned.
- 1,2-Diacyl-sn-glycerol ditetradecanoyl + UDP-glucose <-> Monoglucosyl-1,2 dimyristoylglycerol + UDP in the cytosol. myristoyl-UDP-glucosyltransferase (monoglucosyl), no gene assigned.
- UDP-glucose + Monoglucosyl-1,2 dimyristoylglycerol <-> Diglucosyl-1,2 dimyristoylglycerol + UDP in the cytosol. myristoyl-UDP-glucosyltransferase (diglucosyl), no gene assigned.
- CDP-1,2-dihexadecanoylglycerol + L-Inositol <-> CMP + H+ + 1-Phosphatidyl-myo-inositol in the cytosol. CDP diacylglycerol inositon 3-phosphatidyltransferase, no gene assigned.
- H2O + 1-Phosphatidyl-myo-inositol <-> 1,2-Diacyl-sn-glycerol dihexadecanoyl + H+ + Inositol 1-phosphate in the cytosol. phospholipase C, no gene assigned.
- UDP-glucose + 1,2-Diacyl-sn-glycerol dihexadecanoyl <-> UDP + Monoglucosyl-1,2 dipalmitoylglycerol in the cytosol. palmitoyl-UDP-glucosyltransferase (monoglucosyl), no gene assigned.
- Monoglucosyl-1,2 dipalmitoylglycerol + UDP-glucose <-> Diglucosyl-1,2 dipalmitoylglycerol + UDP in the cytosol. palmitoyl-UDP-glucosyltransferase (diglucosyl), no gene assigned.
- L-Glutamine + Chorismate -> Pyruvate + L-Glutamate + H+ + ABEE in the cytosol. para-aminobenzoate synthetase component II, no gene assigned.
- NAD <-> N1-(beta-D-ribosyl)adenosine 5'(P1),5''(P2)-cyclic diphosphate + Nicotinamide in the cytosol. rxn47591_c, no gene assigned.
- H2O + N1-(beta-D-ribosyl)adenosine 5'(P1),5''(P2)-cyclic diphosphate <-> 3 H+ + Phosphoribosyl-AMP in the cytosol. rxn47816_c, no gene assigned.
- 30 UDP-N-acetyl-D-galactosamine + H2O + 30 UDP-glucose <-> tcam + 30 UDP + 30 H+ + 30 UMP in the cytosol. TECA4S, no gene assigned.
- 30 H2O + 30 UDP-glucose + 30 UDP-N-acetyl-D-galactosamine <-> tcam + 30 UDP + 60 H+ + 30 UMP in the cytosol. Minor Teichoic Acid Synthesis (N=30), no gene assigned.
- 0.01 1,2-Diacyl-sn-glycerol + 3 UDP-glucose <-> 0.01 t12dg_BS + 3 UDP + 3 H+ in the cytosol. UGT2_BS, no gene assigned.
- UDP-glucose + d12dg_BS <-> UDP + H+ + t12dg_BS in the cytosol. UDP-glucosyltransferase (triglucosyl), no gene assigned.
- 3 Na+ [extracellular] + H2O [extracellular] + ATP [cytosol] + 2 K+ [extracellular] <-> ADP [cytosol] + Phosphate [cytosol] + H+ [cytosol] + 2 K+ [cytosol] + 3 Na+ [cytosol]. Sodium Pump (EC 3.6.3.9, 7.2.2.l), no gene assigned.
- CoA -> Acetyl-CoA + Choline in the cytosol. rxn42256_c (EC 2.3.1.6), no gene assigned.
- 2 Choline + O2 -> 2 Betaine aldehyde + 2 H2O in the cytosol. Choline:oxygen 1-oxidoreductase (EC 1.1.3.17), no gene assigned.
- Betaine aldehyde + H2O + FAD <-> BET + H+ + FADH2 in the cytosol. Chlredraft_140509 Hypothetical Protein  [Sp:A8Jhb7_Chlre] (EC 1.1.99.1), no gene assigned.
- 3 S-Adenosyl-L-methionine + Glycine <-> 3 S-Adenosyl-homocysteine + 3 H+ + BET in the cytosol. Glycine/Sarcosine/Dimethylglycine N-Methyltransferase (EC 2.1.1.162), no gene assigned.
- S-Adenosyl-L-methionine + tRNA guanine <-> tRNA containing N1-methylguanine + S-Adenosyl-homocysteine + H+ in the cytosol. S-Adenosyl-L-methionine:tRNA (guanine-N1-)-methyltransferase, encoded by ech:ECH_0003.
- rRNA + S-Adenosyl-L-methionine <-> rRNA containing N2-methylguanine + S-Adenosyl-homocysteine in the cytosol. S-adenosyl-L-methionine:rRNA (guanine-N2-)-methyltransferase (EC 2.1.1.171, 2.1.1.172, 2.1.1.173), encoded by ech:ECH_0211.
- Cadaverine <-> Lupanine in the cytosol. rxn12071, no gene assigned.
- 3 NADH + 4 O2 + 2 L-Arginine + H+ -> 4 H2O + 3 NAD + 2 Citrulline + 2 NO in the cytosol. L-arginine,NADH:oxygen oxidoreductase (nitric-oxide-forming), no gene assigned.
- 3 Fumarate + ProtoporphyrinogenIX <-> 3 Succinate + Protoporphyrin in the cytosol. protoporphyrinogen oxidase (anaerobic) (EC 1.3.3.4), no gene assigned.
- Protoporphyrin <-> Heme in the cytosol. Ferrochelatase, mitochondrial, no gene assigned.
- GSH + 2-(S-Glutathionyl)acetyl chloride <-> 2-(S-Glutathionyl)acetyl glutathione in the cytosol. 2-(S-Glutathionyl)acetyl chloride:glutathione R-transferase (EC 2.5.1.18), no gene assigned.
- Dihydromonacolin L -> 11 NADPH + S-Adenosyl-L-methionine + Acetyl-CoA + 10 H+ + 8 Malonyl-CoA in the cytosol. acyl-CoA:malonyl-CoA C-acyltransferase (decarboxylating, oxoacyl- (EC 2.3.1.161), no gene assigned.
- UDP-glucose + 1,2-Diacyl-sn-glycerol <-> UDP + H+ + m12dg_BS in the cytosol. UDP-glucosyltransferase (monoglucosyl), no gene assigned.
- m12dg_BS + UDP-glucose <-> d12dg_BS + UDP + H+ in the cytosol. UDP-glucosyltransferase (diglucosyl), no gene assigned.
- dATP + 0.5 dCTP + TTP + 0.5 dGTP + 4 ATP + H2O -> DNA replication + 4 ADP + 4 Phosphate + PPi in the cytosol. DNA replication, no gene assigned.
- 50 ATP + 50 Glucose-1-phosphate <-> 50 ADP + 50 PPi + Starch in the cytosol. ADP Glucose Pyrophosphorylase (EC 2.7.7.27), no gene assigned.

Genes: echa:ECHHL_0425, metg:HT051_00430, rhj:HZY79_12550, echs:ECHOSC_0781, rxy:Rxyl_1354, ech:ECH_1097, bgp:BGL_1c33450, rhj:HZY79_01585, echj:ECHJAX_0162, ech:ECH_1003, ech:ECH_0029, adn:Alide_3614, rpe:RPE_1761, cdq:BOQ54_18705, star:G3545_22785, taz:TREAZ_1731, echa:ECHHL_0512, echs:ECHOSC_0520, thap:FNC98_15825, mga:MGA_0604, ech:ECH_0060, acit:HPK19_17845, ech:ECH_0359, smf:Smon_0097, mei:Msip34_2827, ech:ECH_0447, ech:ECH_0027, ech:ECH_0992, ech:ECH_0509, ech:ECH_0873, lagg:B0E33_10030, ech:ECH_0026, phm:PSMK_10410, mes:Meso_2176, echa:ECHHL_0720, dai:Desaci_0892, ech:ECH_0773, pht:BLM14_10260, dal:Dalk_2742, ech:ECH_1031, ech:ECH_0018, fty:CH70_1306, ech:ECH_0020, mgos:DIU38_006105, ech:ECH_0301, ech:ECH_0149, ech:ECH_0220, echs:ECHOSC_0931, ech:ECH_0072, emi:Emin_1130, atm:ANT_22050, echj:ECHJAX_0676, dat:HRM2_16600, noh:G5V57_01460, echl:ECHLIB_0466, ech:ECH_0003, ech:ECH_0211